Fructose and mannose metabolism in Limosilactobacillus reuteri
Subsystem of Lactobacillus reuteri strain KLR3006 (Tjmoutinho/Lactobacillus), a genome-scale metabolic model of Limosilactobacillus reuteri. It holds 7 reactions and 7 genes.
The model file names no subsystems; reactions are grouped by the subsystem or pathway that their identifiers have in BiGG, VMH, KEGG or MetaCyc, so a group may be only a fragment of its pathway.

reaction | equation | compartment | EC | gene rule | PMID
D-Glucitol:NAD+ 2-oxidoreductase | NAD + Sorbitol <-> NADH + H+ + D-Fructose | cytosol | 1.1.1.124, 1.1.1.138, 1.1.1.14 | 1598_._307_._peg_._1602 | -
ATP:D-fructose 1-phosphotransferase | ATP + D-Fructose <-> ADP + H+ + D-fructose-1-phosphate | cytosol | 2.7.1.3 | 1598_._307_._peg_._165 | -
ATP:D-fructose-1-phosphate 6-phosphotransferase | ATP + D-fructose-1-phosphate <-> ADP + H+ + D-fructose-1,6-bisphosphate | cytosol | 2.7.1.56 | 1598_._307_._peg_._1673 | -
D-Fructose 1-phosphate D-glyceraldehyde-3-phosphate-lyase | D-fructose-1-phosphate <-> Glycerone-phosphate + D-Glyceraldehyde | cytosol | 4.1.2.13 | 1598_._307_._peg_._2074 | -
L-Rhamnulose-1-phosphate lactaldehyde-lyase | L-Rhamnulose 1-phosphate <-> Glycerone-phosphate + L-Lactaldehyde | cytosol | 4.1.2.19 | 1598_._307_._peg_._1812 | -
ATP:D-glyceraldehyde 3-phosphotransferase | ATP + D-Glyceraldehyde <-> ADP + H+ + Glyceraldehyde3-phosphate | cytosol | 2.7.1.28 | 1598_._307_._peg_._245 | -
D-Mannose 6-phosphate 1,6-phosphomutase | D-mannose-6-phosphate <-> D-Mannose1-phosphate | cytosol | 5.4.2.8 | 1598_._307_._peg_._904 | -

Genes: 1598_._307_._peg_._245, 1598_._307_._peg_._1673, 1598_._307_._peg_._165, 1598_._307_._peg_._2074, 1598_._307_._peg_._1602, 1598_._307_._peg_._1812, 1598_._307_._peg_._904